Cardiolipin Biosynthesis CL(i-12:0/13:0/i-14:0/a-25:0) (SMP0228178)

Organism: Homo sapiens
Category: Metabolite Pathway / Metabolic

Description
Cardiolipin (CL) is an important component of the inner mitochondrial membrane where it constitutes about 20% of the total lipid composition. It is essential for the optimal function of numerous enzymes that are involved in mitochondrial energy metabolism (Wikipedia). Cardiolipin biosynthesis occurs mainly in the mitochondria, but there also exists an alternative synthesis route for CDP-diacylglycerol that takes place in the endoplasmic reticulum. This second route may supplement this pathway. All membrane-localized enzymes are coloured dark green in the image. First, dihydroxyacetone phosphate (or glycerone phosphate) from glycolysis is used by the cytosolic enzyme glycerol-3-phosphate dehydrogenase [NAD(+)] to synthesize sn-glycerol 3-phosphate. Second, the mitochondrial outer membrane enzyme glycerol-3-phosphate acyltransferase esterifies an acyl-group to the sn-1 position of sn-glycerol 3-phosphate to form 1-acyl-sn-glycerol 3-phosphate (lysophosphatidic acid or LPA). Third, the enzyme 1-acyl-sn-glycerol-3-phosphate acyltransferase converts LPA into phosphatidic acid (PA or 1,2-diacyl-sn-glycerol 3-phosphate) by esterifying an acyl-group to the sn-2 position of the glycerol backbone. PA is then transferred to the inner mitochondrial membrane to continue cardiolipin synthesis. Fourth, magnesium-dependent phosphatidate cytidylyltransferase catalyzes the conversion of PA into CDP-diacylglycerol. Fifth, CDP-diacylglycerol--glycerol-3-phosphate 3-phosphatidyltransferase synthesizes phosphatidylglycerophosphate (PGP). Sixth, phosphatidylglycerophosphatase and protein-tyrosine phosphatase dephosphorylates PGP to form phosphatidylglycerol (PG). Last, cardiolipin synthase catalyzes the synthesis of cardiolipin by transferring a phosphatidyl group from a second CDP-diacylglycerol to PG. It requires a divalent metal cation cofactor.

Reactions among these elements
1. Dihydroxyacetone phosphate + NADH => Glycerol 3-phosphate + NAD; enzyme: Glycerol-3-phosphate dehydrogenase [NAD(+)], cytoplasmic (GPD1)
2. Isododecanoyl-CoA + Glycerol 3-phosphate => Coenzyme A + LysoPA(i-12:0/0:0); enzyme: Glycerol-3-phosphate acyltransferase (GPAM)

Proteins
Glycerol-3-phosphate dehydrogenase [NAD(+)], cytoplasmic (GPD1, P21695); 1-Acyl-sn-glycerol-3-phosphate acyltransferase epsilon (AGPAT5, Q9NUQ2); Phosphatidate cytidylyltransferase 2 (CDS2, O95674); CDP-diacylglycerol--glycerol-3-phosphate 3-phosphatidyltransferase, mitochondrial (PGS1, Q32NB8); Phosphatidylglycerophosphatase and protein-tyrosine phosphatase 1 (PTPMT1, Q8WUK0); Cardiolipin synthase (CRLS1, Q9UJA2); Glycerol-3-phosphate acyltransferase

Genes in the diagram
GPAM

Metabolites
CDP-DG(i-14:0/a-25:0); Coenzyme A; Cytidine monophosphate; Cytidine triphosphate; Dihydroxyacetone phosphate; Glycerol 3-phosphate; Hydrogen Ion; Isododecanoyl-CoA; LysoPA(i-12:0/0:0); NAD; NADH; PG(16:0/16:0); Phosphate; Pyrophosphate; Tridecanoyl-CoA; Water

References
PMID 16678169, PMID 21173190, PMID 22409430, PMID 18238778, PMID 16460752, PMID 24549054, PMID 7772607, PMID 14702039, PMID 17974005